Pentose phosphate pathway in Escherichia coli KTE75
Subsystem of AGORA2 Escherichia coli KTE75, a genome-scale metabolic model of Escherichia coli KTE75, version 2.01. It holds 31 reactions and 47 genes.

1. 5-dehydro-D-gluconate reductase (5DGLCNR), EC 1.1.1.69
   5-Dehydro-D-gluconate + H+ + NADPH <=> D-gluconate + NADP+  (cytosol)

2. Gluconate dehydratase (GLCND), EC 4.2.1.39
   D-gluconate => 2-Dehydro-3-deoxy-D-gluconate + H2O  (cytosol)
   Genes: WP_001562145.1

3. gluconokinase (GNK), EC 2.7.1.12
   ATP + D-gluconate => 6-Phospho-D-gluconate + ADP + H+  (cytosol)
   Genes: (WP_000108330.1 or A1UM_RS14825) or (A1UM_RS14825 or WP_000108330.1)

4. 6-phosphogluconate dehydratase (EDD), EC 4.2.1.12
   6-Phospho-D-gluconate => 2-Dehydro-3-deoxy-D-gluconate 6-phosphate + H2O  (cytosol)
   Genes: 1182682.3.2344_2.peg

5. 2-dehydro-3-deoxy-phosphogluconate aldolase (EDA), EC 4.1.2.14
   2-Dehydro-3-deoxy-D-gluconate 6-phosphate => Glyceraldehyde 3-phosphate + Pyruvate  (cytosol)

6. 2-Deoxy-D-ribose-5-phosphate acetaldehyde-lyase (DRPAr), EC 4.1.2.4
   2-deoxy-D-ribose 5-phosphate(2-) <=> Acetaldehyde + Glyceraldehyde 3-phosphate  (cytosol)
   Genes: A1UM_RS25655

7. Transaldolase (TALA), EC 2.2.1.2
   Glyceraldehyde 3-phosphate + Sedoheptulose 7-phosphate <=> D-Erythrose 4-phosphate + D-Fructose 6-phosphate  (cytosol)
   Genes: 1182682.3.1127_41.peg or 1182682.3.253_41.peg or 1182682.3.3160_41.peg

8. Sedoheptulose 1,7-bisphosphate D-glyceraldehyde-3-phosphate-lyase (FBA3), EC 4.1.2.13
   Sedoheptulose 1,7-bisphosphate <=> Dihydroxyacetone phosphate + D-Erythrose 4-phosphate  (cytosol)
   Genes: A1UM_RS17610 or A1UM_RS00400 or WP_000440772.1

9. Transketolase (TKT2), EC 2.2.1.1
   D-Erythrose 4-phosphate + D-xylulose 5-phosphate(2-) <=> D-Fructose 6-phosphate + Glyceraldehyde 3-phosphate  (cytosol)
   Genes: 1182682.3.3161_42.peg or 1182682.3.3702_42.peg

10. D-xylulose-5-phosphate:thiamin diphosphate glycolaldehydetransferase (TDPGAT)
   H+ + Thiamine diphosphate + D-xylulose 5-phosphate(2-) <=> alpha,beta-Dihydroxyethyl-ThDP + Glyceraldehyde 3-phosphate  (cytosol)
   Genes: WP_001561537.1

11. Transketolase (TKT1), EC 2.2.1.1
   alpha-D-Ribose 5-phosphate + D-xylulose 5-phosphate(2-) <=> Glyceraldehyde 3-phosphate + Sedoheptulose 7-phosphate  (cytosol)
   Genes: 1182682.3.3161_42.peg or 1182682.3.3702_42.peg

12. ATPSedoheptulose 7-phosphate 1-phosphotransferase (PFK_3), EC 2.7.1.11
   ATP + Sedoheptulose 7-phosphate => ADP + H+ + Sedoheptulose 1,7-bisphosphate  (cytosol)
   Genes: A1UM_RS12100 or A1UM_RS04130

13. Phosphogluconate Dehydrogenase (GND), EC 1.1.1.351, 1.1.1.44
   6-Phospho-D-gluconate + NADP+ => CO2 + NADPH + D-ribulose 5-phosphate(2-)  (cytosol)
   Genes: 1182682.3.2523_18.peg

14. Ribulose 5-Phosphate 3-Epimerase (RPE), EC 5.1.3.1
   D-ribulose 5-phosphate(2-) <=> D-xylulose 5-phosphate(2-)  (cytosol)
   Genes: (A1UM_RS15125 or WP_001562192.1) or (WP_001563586.1 or A1UM_RS00875)

15. Ribose-5-Phosphate Isomerase (RPI), EC 5.3.1.6
   alpha-D-Ribose 5-phosphate <=> D-ribulose 5-phosphate(2-)  (cytosol)
   Genes: 1182682.3.5057_40.peg

16. Deoxyribokinase (DRBK), EC 2.7.1.15
   ATP + 2-deoxy-D-ribose => 2-deoxy-D-ribose 5-phosphate(2-) + ADP + H+  (cytosol)
   Genes: WP_000350265.1 or WP_001361088.1 or A1UM_RS12920 or A1UM_RS16780 or WP_000196715.1 or A1UM_RS13480

17. 2-Deoxy-D-Ribose 1-Phosphate 1, 5-Phosphomutase Ec:5.4.2.7 (r0570)
   2-Deoxy-D-ribose 1-phosphate <=> 2-deoxy-D-ribose 5-phosphate(2-)  (cytosol)
   Genes: (A1UM_RS25645 or WP_000816460.1 or WP_000090583.1) or A1UM_RS10695

18. glucose 6-phosphate dehydrogenase (G6PDH2)
   D-Glucose 6-phosphate + NADP+ => 6-phospho-D-glucono-1,5-lactone + H+ + NADPH  (cytosol)
   Genes: WP_000301727.1 or A1UM_RS01790

19. 6-Phosphogluconolactonase (PGL), EC 3.1.1.31
   6-phospho-D-glucono-1,5-lactone + H2O => 6-Phospho-D-gluconate + H+  (cytosol)
   Genes: 1182682.3.1066_32.peg

20. Glucose dehydrogenase (ubiquinone-8 as acceptor), periplasmatic (GLCDepp)
   D-glucose [periplasm] + H2O [periplasm] + Ubiquinone-8 [cytosol] => D-gluconate [periplasm] + H+ [periplasm] + Ubiquinol-8 [cytosol]

21. D-glucose:ubiquinone oxidoreductase (GLUORi)
   D-glucose + Ubiquinone-8 => Gluconolactone + Ubiquinol-8  (cytosol)
   Genes: WP_001561426.1

22. beta-D-Glucose:quinone 1-oxoreductase (menaquinone) (GNOXmq)
   beta D-glucose + Menaquinone 8 <=> Gluconolactone + Menaquinol 8  (cytosol)
   Genes: 1182682.3.372_17.peg

23. beta-D-Glucose:quinone 1-oxoreductase (ubiquinone), irreversible (GNOXuqi)
   beta D-glucose + Ubiquinone-8 => Gluconolactone + Ubiquinol-8  (cytosol)
   Genes: 1182682.3.372_17.peg

24. ATP:Sedoheptulose 1-Phosphotransferase (HMR_9800), EC 2.7.1.3
   Sedoheptulose + ATP <=> Sedoheptulose 1-phosphate + ADP + H+  (cytosol)
   Genes: A1UM_RS11780

25. L-idonate 5-dehydrogenase (IDOND), EC 1.1.1.264
   5-Dehydro-D-gluconate + H+ + NADH <=> L-Idonate + NAD+  (cytosol)

26. Phosphopentomutase (PPM), EC 5.4.2.-, 5.4.2.2, 5.4.2.7
   alpha-D-Ribose 1-phosphate <=> alpha-D-Ribose 5-phosphate  (cytosol)
   Genes: (A1UM_RS25645 or WP_000816460.1 or WP_000090583.1) or (A1UM_RS03905 or WP_000775763.1) or A1UM_RS10695

27. Phosphoribosylpyrophosphate Synthetase (PRPPS), EC 2.7.6.1
   ATP + alpha-D-Ribose 5-phosphate <=> AMP + H+ + 5-Phospho-alpha-D-ribose 1-diphosphate  (cytosol)
   Genes: A1UM_RS05175 or WP_001298109.1

28. Ribokinase (RBK), EC 2.7.1.15
   ATP + D-ribose => ADP + H+ + alpha-D-Ribose 5-phosphate  (cytosol)
   Genes: WP_000350265.1 or A1UM_RS16780 or WP_000196715.1 or WP_001361088.1 or A1UM_RS12920 or A1UM_RS13480

29. D-Ribulokinase (RBK_D), EC 2.7.1.47
   ATP + D-ribulose => ADP + H+ + D-ribulose 5-phosphate(2-)  (cytosol)
   Genes: (WP_001561400.1 or A1UM_RS25270) or (WP_001563639.1 or A1UM_RS00365)

30. L-ribulokinase (L-ribulose) (RBK_L1), EC 2.7.1.16
   ATP + L-Ribulose => ADP + H+ + L-Ribulose 5-phosphate  (cytosol)
   Genes: A1UM_RS25270 or WP_001561400.1

31. Xylulokinase (XYLK), EC 2.7.1.17
   ATP + D-xylulose => ADP + H+ + D-xylulose 5-phosphate(2-)  (cytosol)
   Genes: A1UM_RS14160